AGORA2 Escherichia coli FVEC1302: Bile acid metabolism
Organism: Escherichia coli FVEC1302
6 reactions and 2 genes.

- Cholate + Nicotinamide adenine dinucleotide ⇌ 3alpha,12alpha-Dihydroxy-7-oxo-5beta-cholanate + proton + Nicotinamide adenine dinucleotide - reduced in the cytosol. 7-alpha-hydroxysteroid dehydrogenase, no gene assigned.
- Cholate [periplasm] + Nicotinamide adenine dinucleotide [cytosol] ⇌ 3alpha,12alpha-Dihydroxy-7-oxo-5beta-cholanate [periplasm] + proton [cytosol] + Nicotinamide adenine dinucleotide - reduced [cytosol]. 7-alpha hydroxysteroid dehydrogenase, NAD+ dependent, cholate specific, periplasmatic, no gene assigned.
- chenodeoxycholate [periplasm] + Nicotinamide adenine dinucleotide [cytosol] ⇌ 7-Dehydrochenodeoxycholate [periplasm] + proton [cytosol] + Nicotinamide adenine dinucleotide - reduced [cytosol]. 7-alpha hydroxysteroid dehydrogenase, NAD+ dependent, chenodeoxycholate specific, periplasmatic, no gene assigned.
- Glycodeoxycholic Acid + Water → deoxycholic acid + Glycine + proton in the periplasm. Glycodeoxycholate hydrolysis by bile salt hydrolase (EC 3.5.1.24), periplasmatic, no gene assigned.
- 3alpha,7alpha,12alpha,24-Tetrahydroxy-5beta-cholestanoyl-CoA + Nicotinamide adenine dinucleotide ⇌ 3alpha,7alpha,12alpha-trihydroxy-24-oxo-5beta-cholestan-26-oyl-CoA(4-) + proton + Nicotinamide adenine dinucleotide - reduced in the cytosol. rxn03289, encoded by ECFG_RS09460 or ECFG_RS01030.
- Water + Taurodeoxycholic acid → deoxycholic acid + Taurine in the periplasm. Taurodeoxycholate hydrolysis by bile salt hydrolase (EC 3.5.1.24), periplasmatic, no gene assigned.

Genes: ECFG_RS09460, ECFG_RS01030